One subsystem of Lactobacillus crispatus strain UMNLC8 (Tjmoutinho/Lactobacillus), a genome-scale metabolic model of Lactobacillus crispatus: 17 reactions and 22 genes.
The model file names no subsystems; reactions are grouped by the subsystem or pathway that their identifiers have in BiGG, VMH, KEGG or MetaCyc, so a group may be only a fragment of its pathway.

- ATP + Oxaloacetate -> ADP + CO2 + Phosphoenolpyruvate in the cytosol. ATP:oxaloacetate carboxy-lyase (transphosphorylating;phosphoenolpyruvate-forming) (EC 4.1.1.49), encoded by 47770__SBML_DOTFSBML_DOT__peg_._1432.
- Oxaloacetate + ITP <-> CO2 + Phosphoenolpyruvate + IDP in the cytosol. ITP:oxaloacetate carboxy-lyase (adding ITP; phosphoenolpyruvate-forming) (EC 4.1.1.32), encoded by 47770__SBML_DOTFSBML_DOT__peg_._1958.
- ATP + Pyruvate <-> ADP + Phosphoenolpyruvate + H+ in the cytosol. ATP:pyruvate 2-O-phosphotransferase (EC 2.7.1.40), encoded by 47770__SBML_DOTFSBML_DOT__peg_._1458.
- 2-Phospho-D-glycerate <-> H2O + Phosphoenolpyruvate in the cytosol. 2-phospho-D-glycerate hydro-lyase (phosphoenolpyruvate-forming) (EC 4.2.1.11), encoded by 47770__SBML_DOTFSBML_DOT__peg_._1490.
- H2O + Salicin-6P -> beta-D-Glucose 6-phosphate + Saligenin in the cytosol. Salicin 6-phosphate glucohydrolase (EC 3.2.1.86), encoded by (47770__SBML_DOTFSBML_DOT__peg_._1481 or 47770__SBML_DOTFSBML_DOT__peg_._1486 or 47770__SBML_DOTFSBML_DOT__peg_._2145 or 47770__SBML_DOTFSBML_DOT__peg_._2146 or 47770__SBML_DOTFSBML_DOT__peg_._551 or 47770__SBML_DOTFSBML_DOT__peg_._763) or (47770__SBML_DOTFSBML_DOT__peg_._1481 or 47770__SBML_DOTFSBML_DOT__peg_._1486 or 47770__SBML_DOTFSBML_DOT__peg_._2145 or 47770__SBML_DOTFSBML_DOT__peg_._2146 or 47770__SBML_DOTFSBML_DOT__peg_._551 or 47770__SBML_DOTFSBML_DOT__peg_._763).
- beta-D-Glucose 6-phosphate <-> D-fructose-6-phosphate in the cytosol. beta-D-Glucose 6-phosphate ketol-isomerase (EC 5.3.1.9), encoded by 47770__SBML_DOTFSBML_DOT__peg_._575.
- D-glucose-6-phosphate <-> beta-D-Glucose 6-phosphate in the cytosol. alpha-D-Glucose 6-phosphate ketol-isomerase (EC 5.1.3.15, 5.3.1.9), encoded by 47770__SBML_DOTFSBML_DOT__peg_._575.
- NAD + Phosphate + Glyceraldehyde3-phosphate <-> NADH + H+ + 1,3-Bisphospho-D-glycerate in the cytosol. D-Glyceraldehyde-3-phosphate:NAD+ oxidoreductase(phosphorylating) (EC 1.2.1.12, 1.2.1.59), encoded by 47770__SBML_DOTFSBML_DOT__peg_._527.
- ATP + 3-Phosphoglycerate <-> ADP + 1,3-Bisphospho-D-glycerate in the cytosol. ATP:3-phospho-D-glycerate 1-phosphotransferase (EC 2.7.2.3), encoded by 47770__SBML_DOTFSBML_DOT__peg_._528.
- Oxaloacetate + GTP -> CO2 + GDP + Phosphoenolpyruvate in the cytosol. GTP:oxaloacetate carboxy-lyase (adding GTP;phosphoenolpyruvate-forming) (EC 4.1.1.32), encoded by 47770__SBML_DOTFSBML_DOT__peg_._1958.
- NAD + L-Lactate <-> NADH + Pyruvate + H+ in the cytosol. (S)-Lactate:NAD+ oxidoreductase (EC 1.1.1.27), encoded by (47770__SBML_DOTFSBML_DOT__peg_._1995 or 47770__SBML_DOTFSBML_DOT__peg_._23 or 47770__SBML_DOTFSBML_DOT__peg_._635) or (47770__SBML_DOTFSBML_DOT__peg_._1995 or 47770__SBML_DOTFSBML_DOT__peg_._23 or 47770__SBML_DOTFSBML_DOT__peg_._635).
- Glyceraldehyde3-phosphate <-> Glycerone-phosphate in the cytosol. D-glyceraldehyde-3-phosphate aldose-ketose-isomerase (EC 5.3.1.1), encoded by 47770__SBML_DOTFSBML_DOT__peg_._529.
- H2O + Arbutin-6P -> Quinol + beta-D-Glucose 6-phosphate in the cytosol. Arbutin 6-phosphate glucohydrolase (EC 3.2.1.86), encoded by (47770__SBML_DOTFSBML_DOT__peg_._1481 or 47770__SBML_DOTFSBML_DOT__peg_._1486 or 47770__SBML_DOTFSBML_DOT__peg_._2145 or 47770__SBML_DOTFSBML_DOT__peg_._2146 or 47770__SBML_DOTFSBML_DOT__peg_._551 or 47770__SBML_DOTFSBML_DOT__peg_._763) or (47770__SBML_DOTFSBML_DOT__peg_._1481 or 47770__SBML_DOTFSBML_DOT__peg_._1486 or 47770__SBML_DOTFSBML_DOT__peg_._2145 or 47770__SBML_DOTFSBML_DOT__peg_._2146 or 47770__SBML_DOTFSBML_DOT__peg_._551 or 47770__SBML_DOTFSBML_DOT__peg_._763).
- 2-Phospho-D-glycerate <-> 3-Phosphoglycerate in the cytosol. 2-Phospho-D-glycerate 2,3-phosphomutase (EC 5.4.2.1, 5.4.2.11, 5.4.2.12), encoded by 47770__SBML_DOTFSBML_DOT__peg_._1647 or 47770__SBML_DOTFSBML_DOT__peg_._87.
- NAD + Ethanol <-> NADH + H+ + Acetaldehyde in the cytosol. Ethanol:NAD+ oxidoreductase (EC 1.1.1.1, 1.1.1.71), encoded by 47770__SBML_DOTFSBML_DOT__peg_._1389 or 47770__SBML_DOTFSBML_DOT__peg_._1389.
- Glucose-1-phosphate <-> D-glucose-6-phosphate in the cytosol. alpha-D-Glucose 1-phosphate 1,6-phosphomutase (EC 5.4.2.2, 5.4.2.5), encoded by 47770__SBML_DOTFSBML_DOT__peg_._591.
- D-Glucose <-> beta-D-Glucose in the cytosol. D-glucose 1-epimerase (EC 5.1.3.3), encoded by 47770__SBML_DOTFSBML_DOT__peg_._1100.

Genes: 47770__SBML_DOTFSBML_DOT__peg_._1432, 47770__SBML_DOTFSBML_DOT__peg_._1958, 47770__SBML_DOTFSBML_DOT__peg_._1458, 47770__SBML_DOTFSBML_DOT__peg_._1481, 47770__SBML_DOTFSBML_DOT__peg_._1486, 47770__SBML_DOTFSBML_DOT__peg_._2145, 47770__SBML_DOTFSBML_DOT__peg_._2146, 47770__SBML_DOTFSBML_DOT__peg_._551, 47770__SBML_DOTFSBML_DOT__peg_._763, 47770__SBML_DOTFSBML_DOT__peg_._527, 47770__SBML_DOTFSBML_DOT__peg_._575, 47770__SBML_DOTFSBML_DOT__peg_._1995, 47770__SBML_DOTFSBML_DOT__peg_._23, 47770__SBML_DOTFSBML_DOT__peg_._635, 47770__SBML_DOTFSBML_DOT__peg_._529, 47770__SBML_DOTFSBML_DOT__peg_._528, 47770__SBML_DOTFSBML_DOT__peg_._1647, 47770__SBML_DOTFSBML_DOT__peg_._87, 47770__SBML_DOTFSBML_DOT__peg_._1389, 47770__SBML_DOTFSBML_DOT__peg_._1490, 47770__SBML_DOTFSBML_DOT__peg_._591, 47770__SBML_DOTFSBML_DOT__peg_._1100

Subsystem: Glycolysis / Gluconeogenesis